Biosynthesis of cofactors - Swingsia samuiensis (part 2 of 2)
KEGG pathway ssam01240
Organism: Swingsia samuiensis (Prokaryotes > Bacteria > Alphaproteobacteria > Swingsia)
Derived from the reference map by orthology, which does not show that the pathway is active here.

## Riboflavin biosynthesis, plants and bacteria, GTP => riboflavin/FMN/FAD (module M00125, partly present)
7. 6,7-Dimethyl-8-(D-ribityl)lumazine => Riboflavin. 2 6,7-Dimethyl-8-(D-ribityl)lumazine <=> Riboflavin + 5-Amino-6-(1-D-ribitylamino)uracil (R00066, EC 2.5.1.9). Catalysed by riboflavin synthase: E3D00_04235.
8. Riboflavin => FMN. ATP + Riboflavin <=> ADP + FMN (R00549, EC 2.7.1.26). Catalysed by riboflavin kinase / FMN adenylyltransferase: E3D00_03620.
9. FMN => FAD. ATP + FMN <=> Diphosphate + FAD (R00161, EC 2.7.7.2). Catalysed by riboflavin kinase / FMN adenylyltransferase: E3D00_03620.

## Heme biosynthesis, plants and bacteria, glutamate => heme (module M00121, partly present)
1. L-Glutamate => L-Glutamyl-tRNA(Glu). tRNA(Glu) + L-Glutamate + ATP <=> L-Glutamyl-tRNA(Glu) + Diphosphate + AMP (R05578, EC 6.1.1.17). Catalysed by glutamyl-tRNA synthetase: E3D00_03495, E3D00_07880.
2. L-Glutamyl-tRNA(Glu) => (S)-4-Amino-5-oxopentanoate. Reaction R04109. No gene is listed for this step.
3. (S)-4-Amino-5-oxopentanoate => 5-Aminolevulinate. Reaction R02272. No gene is listed for this step.
4. 5-Aminolevulinate => Porphobilinogen. 2 5-Aminolevulinate <=> Porphobilinogen + 2 H2O (R00036, EC 4.2.1.24). Catalysed by porphobilinogen synthase: hemB (E3D00_09910).
5. Porphobilinogen => Hydroxymethylbilane. 4 Porphobilinogen + H2O <=> Hydroxymethylbilane + 4 Ammonia (R00084, EC 2.5.1.61). Catalysed by hydroxymethylbilane synthase: hemC (E3D00_08380).
6. Hydroxymethylbilane => Uroporphyrinogen III. Hydroxymethylbilane <=> Uroporphyrinogen III + H2O (R03165, EC 4.2.1.75). Catalysed by uroporphyrinogen-III synthase: E3D00_08385.
7. Uroporphyrinogen III => Coproporphyrinogen III. Uroporphyrinogen III <=> Coproporphyrinogen III + 4 CO2 (R03197, EC 4.1.1.37). Catalysed by uroporphyrinogen decarboxylase: E3D00_04415.
8. Coproporphyrinogen III => Protoporphyrinogen IX. Coproporphyrinogen III + Oxygen <=> Protoporphyrinogen IX + 2 CO2 + 2 H2O (R03220, EC 1.3.3.3). Catalysed by coproporphyrinogen III oxidase: hemF (E3D00_08425).
9. Protoporphyrinogen IX => Protoporphyrin. Protoporphyrinogen IX + 3 Acceptor <=> Protoporphyrin + 3 Reduced acceptor (R12605, EC 1.3.99.-). Catalysed by protoporphyrinogen IX oxidase: hemJ (E3D00_04405).
10. Protoporphyrin => Heme. Protoporphyrin + Fe2+ <=> Heme + 2 H+ (R00310, EC 4.98.1.1). Catalysed by protoporphyrin/coproporphyrin ferrochelatase: E3D00_05095.

## De novo pyrimidine biosynthesis, glutamine (+ PRPP) => UMP (module M00051, partly present)
1. L-Glutamine => Carbamoyl phosphate. 2 ATP + L-Glutamine + HCO3- + H2O <=> 2 ADP + Orthophosphate + L-Glutamate + Carbamoyl phosphate (R00575, EC 6.3.5.5). Catalysed by carbamoyl-phosphate synthase large subunit: carB (E3D00_01735); carbamoyl-phosphate synthase small subunit: carA (E3D00_01730).
2. Carbamoyl phosphate => N-Carbamoyl-L-aspartate. Carbamoyl phosphate + L-Aspartate <=> Orthophosphate + N-Carbamoyl-L-aspartate (R01397, EC 2.1.3.2). Catalysed by aspartate carbamoyltransferase catalytic subunit: E3D00_03500.
3. N-Carbamoyl-L-aspartate => (S)-Dihydroorotate. (S)-Dihydroorotate + H2O <=> N-Carbamoyl-L-aspartate (R01993, EC 3.5.2.3). Catalysed by dihydroorotase: E3D00_03505, E3D00_08750.
4. (S)-Dihydroorotate => Orotate. (S)-Dihydroorotate + Quinone <=> Orotate + Hydroquinone (R01868, EC 1.3.5.2). Catalysed by dihydroorotate dehydrogenase: E3D00_06880.
5. Orotate + 5-Phospho-alpha-D-ribose 1-diphosphate => Orotidine 5'-phosphate. Orotidine 5'-phosphate + Diphosphate <=> Orotate + 5-Phospho-alpha-D-ribose 1-diphosphate (R01870, EC 2.4.2.10). Catalysed by orotate phosphoribosyltransferase: E3D00_08900.
6. Orotidine 5'-phosphate => UMP. Orotidine 5'-phosphate <=> UMP + CO2 (R00965, EC 4.1.1.23). Catalysed by orotidine-5'-phosphate decarboxylase: pyrF (E3D00_09555).

## Thiamine biosynthesis, prokaryotes, AIR (+ DXP/glycine) => TMP/TPP (module M00895, partly present)
1. Sulfur-carrier protein => Adenylyl-[sulfur-carrier protein]. Reaction R07459. No gene is listed for this step.
2. Adenylyl-[sulfur-carrier protein] => Thiocarboxy-[sulfur-carrier protein]. Reaction R07461. No gene is listed for this step.
3. New starting compound: Glycine => Iminoglycine. Glycine + Oxygen <=> Iminoglycine + Hydrogen peroxide (R07463, EC 1.4.3.19). Catalysed by glycine oxidase: thiO (E3D00_00050).
4. 1-Deoxy-D-xylulose 5-phosphate + Iminoglycine + Thiocarboxy-[sulfur-carrier protein] => 2-[(2R,5Z)-2-Carboxy-4-methylthiazol-5(2H)-ylidene]ethyl phosphate. 1-Deoxy-D-xylulose 5-phosphate + Iminoglycine + Thiocarboxy-[sulfur-carrier protein] <=> 2-[(2R,5Z)-2-Carboxy-4-methylthiazol-5(2H)-ylidene]ethyl phosphate + Sulfur-carrier protein + 2 H2O (R10247, EC 2.8.1.10). Catalysed by thiazole synthase: E3D00_00060.
5. 2-[(2R,5Z)-2-Carboxy-4-methylthiazol-5(2H)-ylidene]ethyl phosphate => 2-(2-Carboxy-4-methylthiazol-5-yl)ethyl phosphate. Reaction R09977. No gene is listed for this step.
6. New starting compound: Aminoimidazole ribotide => 4-Amino-2-methyl-5-(phosphooxymethyl)pyrimidine. Aminoimidazole ribotide + S-Adenosyl-L-methionine <=> 4-Amino-2-methyl-5-(phosphooxymethyl)pyrimidine + 5'-Deoxyadenosine + L-Methionine + Formate + CO (R03472, EC 4.1.99.17). Catalysed by phosphomethylpyrimidine synthase: thiC (E3D00_06510).
7. 4-Amino-2-methyl-5-(phosphooxymethyl)pyrimidine => 4-Amino-5-hydroxymethyl-2-methylpyrimidine diphosphate. ATP + 4-Amino-2-methyl-5-(phosphooxymethyl)pyrimidine <=> ADP + 4-Amino-5-hydroxymethyl-2-methylpyrimidine diphosphate (R04509, EC 2.7.4.7). Catalysed by hydroxymethylpyrimidine/phosphomethylpyrimidine kinase: thiD (E3D00_06775).
8. 4-Amino-5-hydroxymethyl-2-methylpyrimidine diphosphate + 2-(2-Carboxy-4-methylthiazol-5-yl)ethyl phosphate => Thiamin monophosphate. 4-Amino-5-hydroxymethyl-2-methylpyrimidine diphosphate + 2-(2-Carboxy-4-methylthiazol-5-yl)ethyl phosphate <=> Thiamin monophosphate + Diphosphate + CO2 (R10712, EC 2.5.1.3). Catalysed by thiamine-phosphate pyrophosphorylase: E3D00_00065, E3D00_01305.
9. Thiamin monophosphate => Thiamin diphosphate. ATP + Thiamin monophosphate <=> ADP + Thiamin diphosphate (R00617, EC 2.7.4.16). Catalysed by thiamine-monophosphate kinase: thiL (E3D00_10225).

## Ubiquinone biosynthesis, prokaryotes, chorismate (+ polyprenyl-PP) => ubiquinol (module M00117, partly present)
1. Chorismate <=> 4-Hydroxybenzoate. Reaction R01302. No gene is listed for this step.
2. 4-Hydroxybenzoate + all-trans-Polyprenyl diphosphate => 4-Hydroxy-3-polyprenylbenzoate. all-trans-Polyprenyl diphosphate + 4-Hydroxybenzoate <=> 4-Hydroxy-3-polyprenylbenzoate + Diphosphate (R05000, EC 2.5.1.39). Catalysed by 4-hydroxybenzoate polyprenyltransferase: ubiA (E3D00_08795).
3. 4-Hydroxy-3-polyprenylbenzoate => 2-Polyprenylphenol. Reaction R04985. No gene is listed for this step.
4. 2-Polyprenylphenol => 2-Polyprenyl-6-hydroxyphenol. Reaction R08768. No gene is listed for this step.
5. 2-Polyprenyl-6-hydroxyphenol => 2-Polyprenyl-6-methoxyphenol. 2-Polyprenyl-6-hydroxyphenol + S-Adenosyl-L-methionine <=> 2-Polyprenyl-6-methoxyphenol + S-Adenosyl-L-homocysteine (R08769, EC 2.1.1.222). Catalysed by 2-polyprenyl-6-hydroxyphenyl methylase / 3-demethylubiquinone-9 3-methyltransferase: ubiG (E3D00_00205).
6. 2-Polyprenyl-6-methoxyphenol => 2-Methoxy-6-all-trans-polyprenyl-1,4-benzoquinol. 2-Polyprenyl-6-methoxyphenol + Oxygen <=> 2-Methoxy-6-all-trans-polyprenyl-1,4-benzoquinol + H2O (R12658, EC 1.14.13.-). Catalysed by 2-octaprenyl-6-methoxyphenol hydroxylase: E3D00_05580.
7. 2-Methoxy-6-all-trans-polyprenyl-1,4-benzoquinol => 5-Methoxy-2-methyl-3-(all-trans-polyprenyl)benzene-1,4-diol. S-Adenosyl-L-methionine + 2-Methoxy-6-all-trans-polyprenyl-1,4-benzoquinol <=> S-Adenosyl-L-homocysteine + 5-Methoxy-2-methyl-3-(all-trans-polyprenyl)benzene-1,4-diol (R09737, EC 2.1.1.201). Catalysed by demethylmenaquinone methyltransferase / 2-methoxy-6-polyprenyl-1,4-benzoquinol methylase: E3D00_10295.
8. 5-Methoxy-2-methyl-3-(all-trans-polyprenyl)benzene-1,4-diol => 3-Demethylubiquinol. Reaction R12067. No gene is listed for this step.
9. 3-Demethylubiquinol => Ubiquinol. S-Adenosyl-L-methionine + 3-Demethylubiquinol <=> S-Adenosyl-L-homocysteine + Ubiquinol (R12657, EC 2.1.1.64). Catalysed by 2-polyprenyl-6-hydroxyphenyl methylase / 3-demethylubiquinone-9 3-methyltransferase: ubiG.

## Pyridoxal phosphate biosynthesis, erythrose-4P => pyridoxal-P (module M00124, partly present)
1. D-Erythrose 4-phosphate <=> 4-Phospho-D-erythronate. Reaction R01825. No gene is listed for this step.
2. 4-Phospho-D-erythronate <=> 2-Oxo-3-hydroxy-4-phosphobutanoate. Reaction R04210. No gene is listed for this step.
3. 2-Oxo-3-hydroxy-4-phosphobutanoate <=> O-Phospho-4-hydroxy-L-threonine. O-Phospho-4-hydroxy-L-threonine + 2-Oxoglutarate <=> 2-Oxo-3-hydroxy-4-phosphobutanoate + L-Glutamate (R05085, EC 2.6.1.52). Catalysed by phosphoserine aminotransferase: E3D00_06280.
4. O-Phospho-4-hydroxy-L-threonine => 2-Amino-3-oxo-4-phosphonooxybutyrate. O-Phospho-4-hydroxy-L-threonine + NAD+ <=> 2-Amino-3-oxo-4-phosphonooxybutyrate + NADH + H+ (R05681, EC 1.1.1.262). Catalysed by 4-hydroxythreonine-4-phosphate dehydrogenase: pdxA (E3D00_09585).
5. 2-Amino-3-oxo-4-phosphonooxybutyrate => 3-Amino-2-oxopropyl phosphate. 2-Amino-3-oxo-4-phosphonooxybutyrate <=> 3-Amino-2-oxopropyl phosphate + CO2 (R07406, EC 1.1.1.262). Catalysed by 4-hydroxythreonine-4-phosphate dehydrogenase: pdxA.
6. 3-Amino-2-oxopropyl phosphate => Pyridoxine phosphate. 3-Amino-2-oxopropyl phosphate + 1-Deoxy-D-xylulose 5-phosphate <=> Pyridoxine phosphate + Orthophosphate + 2 H2O (R05838, EC 2.6.99.2). Catalysed by pyridoxine 5-phosphate synthase: E3D00_09590.
7. Pyridoxine phosphate => Pyridoxal phosphate. Pyridoxine phosphate + Oxygen <=> Hydrogen peroxide + Pyridoxal phosphate (R00278, EC 1.4.3.5). Catalysed by pyridoxamine 5'-phosphate oxidase: pdxH (E3D00_08855).

## Molybdenum cofactor biosynthesis, GTP => molybdenum cofactor (module M00880, partly present)
1. GTP => (8S)-3',8-Cyclo-7,8-dihydroguanosine 5'-triphosphate. GTP + S-Adenosyl-L-methionine + Reduced acceptor <=> (8S)-3',8-Cyclo-7,8-dihydroguanosine 5'-triphosphate + 5'-Deoxyadenosine + L-Methionine + Acceptor (R09394, EC 4.1.99.22). Catalysed by GTP 3',8-cyclase: moaA (E3D00_07015).
2. (8S)-3',8-Cyclo-7,8-dihydroguanosine 5'-triphosphate => Precursor Z. (8S)-3',8-Cyclo-7,8-dihydroguanosine 5'-triphosphate + H2O <=> Precursor Z + Diphosphate (R11372, EC 4.6.1.17). Catalysed by cyclic pyranopterin monophosphate synthase: moaC (E3D00_07020).
3. Precursor Z => Molybdopterin. Precursor Z + 2 Thiocarboxy-[sulfur-carrier protein] <=> Molybdopterin + 2 Sulfur-carrier protein (R09395, EC 2.8.1.12). Catalysed by molybdopterin synthase catalytic subunit: E3D00_07035.
4. Molybdopterin => Adenylated molybdopterin. Reaction R09726. No gene is listed for this step.
5. Adenylated molybdopterin => Molybdoenzyme molybdenum cofactor. Adenylated molybdopterin + Molybdate <=> Molybdoenzyme molybdenum cofactor + AMP + H2O (R09735, EC 2.10.1.1). Catalysed by molybdopterin molybdotransferase: E3D00_07010.

## C1-unit interconversion, prokaryotes (module M00140, partly present)
1. Tetrahydrofolate => 5,10-Methylenetetrahydrofolate. 5,10-Methylenetetrahydrofolate + Glycine + H2O <=> Tetrahydrofolate + L-Serine (R00945, EC 2.1.2.1). Catalysed by glycine hydroxymethyltransferase: E3D00_09920.
2. 5,10-Methylenetetrahydrofolate <=> 5,10-Methenyltetrahydrofolate. 5,10-Methylenetetrahydrofolate + NADP+ <=> 5,10-Methenyltetrahydrofolate + NADPH (R01220, EC 1.5.1.5). Catalysed by methylenetetrahydrofolate dehydrogenase (NADP+) / methenyltetrahydrofolate cyclohydrolase: folD (E3D00_05405).
3. 5,10-Methenyltetrahydrofolate <=> 10-Formyltetrahydrofolate. 5,10-Methenyltetrahydrofolate + H2O <=> 10-Formyltetrahydrofolate + H+ (R01655, EC 3.5.4.9). Catalysed by methylenetetrahydrofolate dehydrogenase (NADP+) / methenyltetrahydrofolate cyclohydrolase: folD.
4. 10-Formyltetrahydrofolate => Tetrahydrofolate. Reaction R00943. No gene is listed for this step.

## Pantothenate biosynthesis, valine/L-aspartate => pantothenate (module M00119, partly present)
1. L-Valine <=> 3-Methyl-2-oxobutanoic acid. L-Valine + 2-Oxoglutarate <=> 3-Methyl-2-oxobutanoic acid + L-Glutamate (R01214, EC 2.6.1.42). Catalysed by branched-chain amino acid aminotransferase: E3D00_05060, E3D00_06990.
2. 3-Methyl-2-oxobutanoic acid => 2-Dehydropantoate. 5,10-Methylenetetrahydrofolate + 3-Methyl-2-oxobutanoic acid + H2O <=> Tetrahydrofolate + 2-Dehydropantoate (R01226, EC 2.1.2.11). Catalysed by 3-methyl-2-oxobutanoate hydroxymethyltransferase: panB (E3D00_06900).
3. 2-Dehydropantoate => (R)-Pantoate. Reaction R02472. No gene is listed for this step.
4. New starting compound: L-Aspartate => beta-Alanine. Reaction R00489. No gene is listed for this step.
5. (R)-Pantoate + beta-Alanine => Pantothenate. ATP + (R)-Pantoate + beta-Alanine <=> AMP + Diphosphate + Pantothenate (R02473, EC 6.3.2.1). Catalysed by pantoate--beta-alanine ligase: E3D00_06895.

## Further reactions
* Demethylmenaquinol => Menaquinol. Demethylmenaquinol + S-Adenosyl-L-methionine <=> Menaquinol + S-Adenosyl-L-homocysteine (R09736, EC 2.1.1.163). Catalysed by demethylmenaquinone methyltransferase / 2-methoxy-6-polyprenyl-1,4-benzoquinol methylase: E3D00_10295.
* Coproporphyrin III => Fe-coproporphyrin III. Fe-coproporphyrin III + 2 H+ <=> Coproporphyrin III + Fe2+ (R11329, EC 4.99.1.9). Catalysed by protoporphyrin/coproporphyrin ferrochelatase: E3D00_05095.
* Glycine => 5-Aminolevulinate. Succinyl-CoA + Glycine <=> 5-Aminolevulinate + CoA + CO2 (R00830, EC 2.3.1.37). Catalysed by 5-aminolevulinate synthase: hemA (E3D00_06500).
* Sirohydrochlorin => Siroheme. Siroheme + 2 H+ <=> Fe2+ + Sirohydrochlorin (R02864, EC 4.99.1.4). Catalysed by uroporphyrin-III C-methyltransferase / precorrin-2 dehydrogenase / sirohydrochlorin ferrochelatase: cobA.
* 7,8-Dihydroneopterin => 6-(Hydroxymethyl)-7,8-dihydropterin. 7,8-Dihydroneopterin <=> Glycolaldehyde + 6-(Hydroxymethyl)-7,8-dihydropterin (R03504, EC 4.1.2.25). Catalysed by dihydroneopterin aldolase / 2-amino-4-hydroxy-6-hydroxymethyldihydropteridine diphosphokinase: folK (E3D00_02490).
* 6-(Hydroxymethyl)-7,8-dihydropterin => Dihydropteroate. 6-(Hydroxymethyl)-7,8-dihydropterin + 4-Aminobenzoate <=> Dihydropteroate + H2O (R03066, EC 2.5.1.15). Catalysed by dihydropteroate synthase: folP (E3D00_02495).
* 6-Hydroxymethyl-7,8-dihydropterin diphosphate => Dihydropteroate. 6-Hydroxymethyl-7,8-dihydropterin diphosphate + 4-Aminobenzoate <=> Diphosphate + Dihydropteroate (R03067, EC 2.5.1.15). Catalysed by dihydropteroate synthase: folP.
* Dihydropteroate => Dihydrofolate. ATP + Dihydropteroate + L-Glutamate <=> ADP + Orthophosphate + Dihydrofolate (R02237, EC 6.3.2.12, 6.3.2.17). Catalysed by dihydrofolate synthase / folylpolyglutamate synthase: E3D00_03855.
* D-Glucose 1-phosphate => UDP-glucose. UTP + D-Glucose 1-phosphate <=> Diphosphate + UDP-glucose (R00289, EC 2.7.7.9). Catalysed by UTP--glucose-1-phosphate uridylyltransferase: galU (E3D00_00230).
* UDP-glucose => UDP-glucuronate. UDP-glucose + H2O + 2 NAD+ <=> UDP-glucuronate + 2 NADH + 2 H+ (R00286, EC 1.1.1.22). Catalysed by UDPglucose 6-dehydrogenase: E3D00_04010.
* 8-Amino-7-(carboxyamino)nonanoate => Dethiobiotin. 8-Amino-7-(carboxyamino)nonanoate + ATP <=> Dethiobiotin + ADP + Orthophosphate (R12934, EC 6.3.3.3). Catalysed by dethiobiotin synthetase: bioD.
* Chorismate => 4-Amino-4-deoxychorismate. Chorismate + L-Glutamine <=> 4-Amino-4-deoxychorismate + L-Glutamate (R01716, EC 2.6.1.85). Catalysed by para-aminobenzoate synthetase component I: E3D00_05065.
* Phylloquinone => Phylloquinol. Phylloquinone + NADH + H+ <=> Phylloquinol + NAD+ (R03816, EC 1.6.5.2). Catalysed by NAD(P)H dehydrogenase (quinone): wrbA (E3D00_01210).
* Heme => Heme O. Heme + H2O + trans,trans-Farnesyl diphosphate <=> Heme O + Diphosphate (R07411, EC 2.5.1.141). Catalysed by heme o synthase: E3D00_08305.
* GTP => 7,8-Dihydroneopterin 3'-triphosphate. GTP + H2O <=> 7,8-Dihydroneopterin 3'-triphosphate + Formate (R00424, EC 3.5.4.16). Catalysed by GTP cyclohydrolase IA: folE (E3D00_02460).
* 7,8-Dihydroneopterin 3'-triphosphate => 6-Pyruvoyltetrahydropterin. 7,8-Dihydroneopterin 3'-triphosphate <=> 6-Pyruvoyltetrahydropterin + Triphosphate (R04286, EC 4.2.3.12). Catalysed by 6-pyruvoyltetrahydropterin/6-carboxytetrahydropterin synthase: E3D00_02465.
* 4-Methyl-5-(2-phosphooxyethyl)thiazole + 4-Amino-5-hydroxymethyl-2-methylpyrimidine diphosphate => Thiamin monophosphate. 4-Amino-5-hydroxymethyl-2-methylpyrimidine diphosphate + 4-Methyl-5-(2-phosphooxyethyl)thiazole <=> Diphosphate + Thiamin monophosphate (R03223, EC 2.5.1.3). Catalysed by thiamine-phosphate pyrophosphorylase: E3D00_00065, E3D00_01305.
* Menaquinone => Menaquinol. Menaquinone + H+ + NADH <=> Menaquinol + NAD+ (R02964, EC 1.6.5.2). Catalysed by NAD(P)H dehydrogenase (quinone): wrbA.
* NAD+ => NADP+. ATP + NAD+ <=> ADP + NADP+ (R00104, EC 2.7.1.23). Catalysed by NAD+ kinase: E3D00_07150.
* Tetrahydrofolate <=> THF-L-glutamate. ATP + Tetrahydrofolate + L-Glutamate <=> ADP + Orthophosphate + THF-L-glutamate (R00942, EC 6.3.2.17). Catalysed by dihydrofolate synthase / folylpolyglutamate synthase: E3D00_03855.
* UDP-glucuronate <=> UDP-D-galacturonate (R01385, EC 5.1.3.6). Catalysed by UDP-glucuronate 4-epimerase: E3D00_04875.
* 4-Amino-5-hydroxymethyl-2-methylpyrimidine => 4-Amino-2-methyl-5-(phosphooxymethyl)pyrimidine. ATP + 4-Amino-5-hydroxymethyl-2-methylpyrimidine <=> ADP + 4-Amino-2-methyl-5-(phosphooxymethyl)pyrimidine (R03471, EC 2.7.1.49). Catalysed by hydroxymethylpyrimidine/phosphomethylpyrimidine kinase: thiD.
* Enzyme N6-(dihydrolipoyl)lysine <=> Enzyme N6-(lipoyl)lysine. Enzyme N6-(dihydrolipoyl)lysine + NAD+ <=> Enzyme N6-(lipoyl)lysine + NADH + H+ (R07618, EC 1.8.1.4). Catalysed by dihydrolipoyl dehydrogenase: lpdA (E3D00_09825).
* L-Methionine => S-Adenosyl-L-methionine. Orthophosphate + Diphosphate + S-Adenosyl-L-methionine <=> ATP + L-Methionine + H2O (R00177, EC 2.5.1.6). Catalysed by S-adenosylmethionine synthetase: E3D00_05125.
* Nicotinamide => Nicotinate. Nicotinamide + H2O <=> Nicotinate + Ammonia (R01268, EC 3.5.1.19). Catalysed by nicotinamidase/pyrazinamidase: E3D00_00875.
* Nicotinate => Nicotinate D-ribonucleotide. Nicotinate D-ribonucleotide + Diphosphate + ADP + Orthophosphate <=> Nicotinate + 5-Phospho-alpha-D-ribose 1-diphosphate + ATP + H2O + H+ (R01724, EC 6.3.4.21). Catalysed by nicotinate phosphoribosyltransferase: E3D00_07865.
* Cob(I)alamin => Cobamide coenzyme. ATP + Cob(I)alamin <=> Triphosphate + Cobamide coenzyme (R01492, EC 2.5.1.17). Catalysed by cob(I)alamin adenosyltransferase: cobO.
* L-Cysteine => [Enzyme]-S-sulfanylcysteine. [Enzyme]-cysteine + L-Cysteine <=> [Enzyme]-S-sulfanylcysteine + L-Alanine (R07460, EC 2.8.1.7). Catalysed by cysteine desulfurase: E3D00_05905, E3D00_05910.
* Reduced FMN => Dimethylbenzimidazole. Reduced FMN + Oxygen <=> Dimethylbenzimidazole + D-Erythrose 4-phosphate + H2O (R09083, EC 1.13.11.79). Catalysed by 5,6-dimethylbenzimidazole synthase: bluB (E3D00_09320).
* THF-polyglutamate <=> THF-polyglutamate. ATP + THF-polyglutamate(n) + L-Glutamate <=> ADP + Orthophosphate + THF-polyglutamate(n+1) (R04241, EC 6.3.2.17). Catalysed by dihydrofolate synthase / folylpolyglutamate synthase: E3D00_03855.

## Modules complete in this genome
* Adenine ribonucleotide biosynthesis, IMP => ADP,ATP (M00049)
* Pyrimidine ribonucleotide biosynthesis, UMP => UDP/UTP,CDP/CTP (M00052)
* NAD biosynthesis, aspartate => quinolinate => NAD (M00115)
* Glutathione biosynthesis, glutamate => glutathione (M00118)
* Coenzyme A biosynthesis, pantothenate => CoA (M00120)
* Cobalamin biosynthesis, cobyrinate a,c-diamide => cobalamin (M00122)
* Biotin biosynthesis, pimeloyl-ACP/CoA => biotin (M00123)
* Pimeloyl-ACP biosynthesis, BioC-BioH pathway, malonyl-ACP => pimeloyl-ACP (M00572)
* Lipoic acid biosynthesis, plants and bacteria, octanoyl-ACP => dihydrolipoyl-E2/H (M00881)
